One subsystem of 35790.36 (emmamglass/Bacterial_Pathogens_GENRE_Database), a genome-scale metabolic model of Rickettsia japonica: 3 reactions and 4 genes.
The model file names no subsystems; reactions are grouped by the subsystem or pathway that their identifiers have in BiGG, VMH, KEGG or MetaCyc, so a group may be only a fragment of its pathway.
Identifiers like lagg:B0E33_10030 are KEGG genes, often of other species, which seem to stand in for this genome's matching genes.

1. Acylamide aminohydrolase, EC 3.5.1.4
   Benzamide + H2O -> Benzoate + NH3  (cytosol)
   Genes: lagg:B0E33_10030 or vei:Veis_0353

2. vanillin:NAD oxidoreductase, EC 1.2.1.67
   Vanillin + H2O + NAD <-> Vanillate + NADH + 2 H+  (cytosol)
   Genes: pstg:E8M01_18255

3. 4-Hydroxybenzoate Carboxy-Lyase (Phenol-Forming), EC 4.1.1.61
   4-Hydroxybenzoate + H+ -> Phenol + CO2  (cytosol)
   Genes: rhe:Rh054_04400

Genes: lagg:B0E33_10030, vei:Veis_0353, pstg:E8M01_18255, rhe:Rh054_04400

Subsystem: Aminobenzoate degradation